One subsystem of SRR9205910.asm1 (Gibbons-Lab/2021_microbiome_course_data), a genome-scale metabolic model of an organism or community that the file does not name: 5 reactions and 4 genes.
The model file names no subsystems; reactions are grouped by the subsystem or pathway that their identifiers have in BiGG, VMH, KEGG or MetaCyc, so a group may be only a fragment of its pathway.

1. Allantoinase, EC 3.5.2.5
   Allantoin + H2O => Allantoate + H+  (cytosol)
   Genes: k141_1_12

2. Glutamate dehydrogenase (NAD), EC 1.4.1.2, 1.4.1.3, 1.4.1.4
   L-Glutamate + H2O + NAD+ <=> 2-Oxoglutarate + 2 H+ + NADH + Ammonia  (cytosol)
   Genes: k141_14_37

3. Glycine cleavage system, cytosol, EC 1.4.4.2, 1.8.1.4, 2.1.2.10
   CO2 + 5,10-Methylenetetrahydrofolate + NADH + Ammonium => Glycine + NAD+ + 5,6,7,8-Tetrahydrofolate  (cytosol)
   Genes: k141_1_175

4. NADH:flavorubredoxin oxidoreductase, EC 1.7.1.14
   H+ + NADH + 2 Nitric oxide => H2O + Nitrous oxide + NAD+  (cytosol)
   Genes: k141_47_51

5. Ureidoglycolate hydrolase, EC 3.5.1.116, 3.5.3.19
   H2O + 2 H+ + (-)-Ureidoglycolate => CO2 + Glyoxylate + 2 Ammonium  (cytosol)

Subsystem: Nitrogen metabolism